SRR9220652.asm1 (Gibbons-Lab/2021_microbiome_course_data): Reactions with no subsystem
Organism: an organism or community that the file does not name
46 reactions and 32 genes.

1. Aryl alcohol dehydrogenase (AALDH)
   NADH + Phenylacetaldehyde <-> NAD+ + Phenylethyl alcohol  (cytosol)

2. Phosphoadenylyl selenate reductase  thioredoxin (ADSELR)
   3'-Phosphoadenylylselenate + Reduced thioredoxin -> 2 H+ + Adenosine 3',5'-bisphosphate + Selenite + Oxidized thioredoxin  (cytosol)
   Genes: k141_89_48

3. Phosphoribosylaminoimidazole carboxylase (AIRCra)
   5-amino-1-(5-phospho-D-ribosyl)imidazole + ATP + CO2 + H2O -> 5-Carboxyamino-1-(5-phospho-D-ribosyl)imidazole + ADP + 2 H+ + Phosphate  (cytosol)
   Genes: k141_40_73

4. Phosphoribosylaminoimidazole carboxymutase (AIRCrb)
   5-Carboxyamino-1-(5-phospho-D-ribosyl)imidazole -> 5-amino-1-(5-phospho-D-ribosyl)imidazole-4-carboxylate  (cytosol)
   Genes: k141_40_74

5. Alcohol dehydrogenase  forward rxn  ethanol   acetaldehyde (ALCDpp)
   Ethanol + Pyrroloquinoline-quinone -> Acetaldehyde + Reduced pyrroloquinoline-quinone  (periplasm)

6. Anthranilate synthase (NH3) (ANSN)
   Chorismate + Ammonia -> Anthranilate + H2O + Pyruvate  (cytosol)
   Genes: k141_104_13 and k141_104_14

7. Pyruvate acetaldehydetransferase (decarboxylating) (ACLSa_1)
   2 H+ + Pyruvate + Thiamine diphosphate -> 2-(alpha-Hydroxyethyl)thiamine diphosphate + CO2  (cytosol)
   Genes: k141_9_8

8. 2-aceto-2-hydroxybutanoate synthase (ACHBS2)
   2-(alpha-Hydroxyethyl)thiamine diphosphate + 2-Oxobutanoate -> (S)-2-Aceto-2-hydroxybutanoate + H+ + Thiamine diphosphate  (cytosol)
   Genes: k141_9_8

9. PDC
   2-(alpha-Hydroxyethyl)thiamine diphosphate <-> Acetaldehyde + Thiamine diphosphate  (cytosol)

10. Biomass reaction (Growth)
   0.000223 10-Formyltetrahydrofolate + 0.513689 L-Alanine + 0.000223 S-Adenosyl-L-methionine + 0.295792 L-Arginine + 0.241055 L-Asparagine + 0.241055 L-Aspartate + 54.1248 ATP + 0.005205 Calcium + 0.005205 Chloride + 0.000576 CoA + 0.0001 Co2+ + 0.133508 CTP + 0.000709 Copper + 0.09158 L-Cysteine + 0.026166 DATP + 0.027017 DCTP + 0.027017 DGTP + 0.026166 DTTP + 0.000223 FAD + 0.006715 Fe2+ + 0.007808 Iron (Fe3+) + 0.26316 L-Glutamine + 0.26316 L-Glutamate + 0.612638 Glycine + 0.215096 GTP + 48.6015 H2O + 0.094738 L-Histidine + 0.290529 L-Isoleucine + 0.195193 Potassium + 0.450531 L-Leucine + 0.343161 L-Lysine + 0.153686 L-Methionine + 0.008675 Magnesium + 0.000223 5,10-Methylenetetrahydrofolate + 0.000691 Manganese + 0.0001 Menaquinol 8 + 0.001831 NAD+ + 0.000447 NADP+ + 0.185265 L-Phenylalanine + 0.221055 L-Proline + 0.000223 Pyridoxal 5'-phosphate + 0.000223 Riboflavin C17H20N4O6 + 0.215792 L-Serine + 0.004338 Sulfate + 0.000223 5,6,7,8-Tetrahydrofolate + 0.000223 Thiamine diphosphate + 0.253687 L-Threonine + 0.056843 L-Tryptophan + 0.137896 L-Tyrosine + 0.1 Undecaprenyl-diphospho-N-acetylmuramoyl-(N-acetylglucosamine)-L-ala-D-glu-meso-2,6-diaminopimeloyl-D-ala-D-ala + 0.144104 UTP + 0.423162 L-Valine + 0.000341 Zinc -> 53.95 ADP + 53.95 H+ + 53.9457 Phosphate + 0.773903 Diphosphate  (cytosol)

11. Acetolactate synthase (ACLSb_1)
   2-(alpha-Hydroxyethyl)thiamine diphosphate + Pyruvate -> (S)-2-Acetolactate + H+ + Thiamine diphosphate  (cytosol)
   Genes: k141_9_8

12. Arginine deiminase (ARGDI_1)
   L-Arginine + H2O -> L-Citrulline + H+ + Ammonia  (cytosol)
   Genes: k141_78_37

13. L-aspartate oxidase (deaminating; oxaloacetate) (ASPO5_2)
   L-Aspartate + H2O + O2 -> Hydrogen peroxide + H+ + Ammonia + Oxaloacetate  (cytosol)
   Genes: k141_68_39

14. Carbamate kinase (CBMK4)
   ATP + CO2 + Ammonia -> ADP + Carbamoyl phosphate + H+  (cytosol)
   Genes: k141_78_35

15. CTP synthase (NH3) (CTPS1_2)
   ATP + Ammonia + UTP -> ADP + CTP + H+ + Phosphate  (cytosol)
   Genes: k141_56_9

16. Cysteine lyase (nadph) (CYSLY3)
   L-Cysteine + H+ + NADPH -> L-Alanine + Hydrogen sulfide + NADP+  (cytosol)
   Genes: k141_169_3

17. DCMP deaminase (DCMPDA_1)
   DCMP + H2O -> DUMP + Ammonia  (cytosol)
   Genes: k141_40_34

18. Dihydromonapterin reductase (DHMPTRx)
   Dihydromonapterin + H+ + NADH -> NAD+ + Tetrahydromonapterin  (cytosol)
   Genes: k141_50_3

19. 1 4 dihydroxy 2 naphthoate octaprenyltransferase (DHNAOT_1)
   1,4-Dihydroxy-2-naphthoate + NAD+ + All-trans-Octaprenyl diphosphate -> 2-Demethylmenaquinone 8 + CO2 + NADH + Diphosphate  (cytosol)
   Genes: k141_87_1

20. FGFT
   N2-Formyl-N1-(5-phospho-D-ribosyl)glycinamide + 2 H+ + 5,6,7,8-Tetrahydrofolate -> N1-(5-Phospho-D-ribosyl)glycinamide + H2O + 5,10-Methenyltetrahydrofolate  (cytosol)
   Genes: k141_40_64

21. Fumarate reductase NADH (FRDx)
   Fumarate + H+ + NADH -> NAD+ + Succinate  (cytosol)
   Genes: k141_92_16

22. Aldose 1 epimerase (GALM)
   D-Galactose <-> Alpha D galactose  (cytosol)
   Genes: k141_163_5

23. Galactokinase (GALK2)
   Alpha D galactose + ATP -> ADP + Alpha-D-Galactose 1-phosphate + H+  (cytosol)
   Genes: k141_163_6

24. Glutamine synthetase (GLNS_1)
   ATP + L-Glutamate + Ammonia -> ADP + L-Glutamine + Phosphate  (cytosol)
   Genes: k141_56_8

25. Glutamyl tRNA synthetase (GLUTRS_2)
   ATP + L-Glutamate + TRNA (Glu) -> AMP + L-Glutamyl-tRNA(Glu) + Diphosphate  (cytosol)
   Genes: k141_74_6

26. Glutaredoxin reductase (GRXR), EC 1.8.4.2
   Glutaredoxin (oxidized) + 2 Reduced glutathione -> Glutaredoxin (reduced) + Oxidized glutathione  (cytosol)

27. Carboxylic acid dissociation (H2CO3D2)
   H+ + Bicarbonate <-> Carbonic acid  (cytosol)
   Genes: none (spontaneous)

28. Hydroxymethylbilane synthase (HMBS_1)
   H2O + 4 Porphobilinogen -> 4 H+ + Hydroxymethylbilane + 4 Ammonia  (cytosol)

29. Malolactic enzyme (MALLAC)
   H+ + L-Malate -> CO2 + L-Lactate  (cytosol)
   Genes: k141_89_67

30. NADH peroxidase (NADHPO), EC 1.11.1.1
   Hydrogen peroxide + H+ + NADH -> 2 H2O + NAD+  (cytosol)
   Genes: k141_36_47 or (k141_29_29 and k141_29_30)

31. NADH oxidase (NOX), EC 1.6.3.1, 1.6.3.3
   H+ + NADH + O2 -> Hydrogen peroxide + NAD+  (cytosol)
   Genes: k141_12_6 or k141_172_22 or k141_36_47

32. Prenyl transferase (PREN)
   Farnesyl diphosphate + 4 Isopentenyl diphosphate -> All-trans-Heptaprenyl diphosphate + 4 Diphosphate  (cytosol)
   Genes: k141_87_7

33. Thymidine kinase GTPThymidine (TMDK2)
   GTP + Thymidine -> DTMP + GDP + H+  (cytosol)
   Genes: k141_178_53

34. Tryptophan synthase (TRPS3_1)
   C'-(3-Indolyl)-glycerol 3-phosphate -> Glyceraldehyde 3-phosphate + Indole  (cytosol)
   Genes: k141_104_18 and k141_104_19

35. Tryptophan synthase (TRPS2_1)
   Indole + L-Serine <-> H2O + L-Tryptophan  (cytosol)
   Genes: k141_104_18 and k141_104_19

36. Aromatic amino acid aminotransferase phenylalanine (araphe3)
   Indolepyruvate + L-Phenylalanine <-> Phenylpyruvate + L-Tryptophan  (cytosol)
   Genes: k141_176_15

37. Aromatic amino acid aminotransferase phenylalanine (araphe1)
   4-Methyl-2-oxopentanoate + L-Phenylalanine <-> L-Leucine + Phenylpyruvate  (cytosol)
   Genes: k141_176_15

38. Aromatic amino acid aminotransferase tryptophan (aratry1)
   4-Methyl-2-oxopentanoate + L-Tryptophan <-> Indolepyruvate + L-Leucine  (cytosol)
   Genes: k141_176_15

39. Aromatic amino acid aminotransferase tryptophan (aratry2)
   (S)-3-Methyl-2-oxopentanoate + L-Tryptophan <-> L-Isoleucine + Indolepyruvate  (cytosol)
   Genes: k141_176_15

40. Aromatic amino acid aminotransferase phenylalanine (araphe2)
   (S)-3-Methyl-2-oxopentanoate + L-Phenylalanine <-> L-Isoleucine + Phenylpyruvate  (cytosol)
   Genes: k141_176_15

41. Aromatic amino acid aminotransferase tyrosine (aratyr2)
   (S)-3-Methyl-2-oxopentanoate + L-Tyrosine <-> 3-(4-Hydroxyphenyl)pyruvate + L-Isoleucine  (cytosol)
   Genes: k141_176_15

42. Aromatic amino acid aminotransferase tyrosine (aratyr1)
   4-Methyl-2-oxopentanoate + L-Tyrosine <-> 3-(4-Hydroxyphenyl)pyruvate + L-Leucine  (cytosol)
   Genes: k141_176_15

43. Aromatic amino acid aminotransferase tyrosine (aratyr3)
   Phenylpyruvate + L-Tyrosine <-> 3-(4-Hydroxyphenyl)pyruvate + L-Phenylalanine  (cytosol)
   Genes: k141_176_15

44. Aromatic amino acid aminotransferase tyrosine (aratyr4)
   Indolepyruvate + L-Tyrosine <-> 3-(4-Hydroxyphenyl)pyruvate + L-Tryptophan  (cytosol)
   Genes: k141_176_15

45. L-phenylalanine oxidoreductase (decarboxylating) (PHEOR)
   O2 + L-Phenylalanine -> CO2 + H2O + 2 Phenylacetamide  (cytosol)

46. Amidase (AMID2_1)
   H2O + 2 Phenylacetamide -> H+ + Ammonia + Phenylacetic acid  (cytosol)
   Genes: k141_119_36